Sulfur cycle - Uruburuella testudinis
KEGG pathway ute01320
Organism: Uruburuella testudinis (Prokaryotes > Bacteria > Betaproteobacteria > Uruburuella)
Genes are placed on KEGG's reference pathway by orthology. The organism may not use every step.
Only part of this genome's gene assignments is listed here.
Class: Pathway map

[Assimilatory sulfate reduction, sulfate => H2S (module M00176, partly present)]
Step 1: Sulfate => Adenylyl sulfate. ATP + Sulfate <=> Diphosphate + Adenylyl sulfate (R00529, EC 2.7.7.4). Catalysed by sulfate adenylyltransferase subunit 1: LVJ83_06995; sulfate adenylyltransferase subunit 2: cysD (LVJ83_09105).
Step 2: Adenylyl sulfate => 3'-Phosphoadenylyl sulfate. Reaction R00509.
Step 3: 3'-Phosphoadenylyl sulfate => Sulfite. Thioredoxin + 3'-Phosphoadenylyl sulfate <=> Thioredoxin disulfide + Sulfite + Adenosine 3',5'-bisphosphate (R02021, EC 1.8.4.8). Catalysed by phosphoadenosine phosphosulfate reductase: LVJ83_07350.
Step 4: Sulfite => Hydrogen sulfide. Hydrogen sulfide + 3 NADP+ + 3 H2O <=> Sulfite + 3 NADPH + 3 H+ (R00858, EC 1.8.1.2). Catalysed by sulfite reductase (NADPH) flavoprotein alpha-component: LVJ83_06945; sulfite reductase (NADPH) hemoprotein beta-component: cysI (LVJ83_06940).

[Further reactions]
Hydrogen sulfide => L-Cysteine. O-Acetyl-L-serine + Hydrogen sulfide <=> L-Cysteine + Acetate (R00897, EC 2.5.1.47). Catalysed by cysteine synthase: cysK (LVJ83_05075).

[Modules complete in this genome]
Cysteine biosynthesis, serine => cysteine (M00021)
